One subsystem of EMBL GEMs Clostridium aceticum DSM 1496, a genome-scale metabolic model of Clostridium aceticum DSM 1496: 30 reactions and 22 genes.
The model file names no subsystems; reactions are grouped by the subsystem or pathway that their identifiers have in BiGG, VMH, KEGG or MetaCyc, so a group may be only a fragment of its pathway.

- Acetoacetate [extracellular space] + H+ [extracellular space] <=> Acetoacetate [cytosol] + H+ [cytosol]. Acetoacetate transport via proton symport, no gene assigned.
- Acetaldehyde [extracellular space] <=> Acetaldehyde [cytosol]. Acetaldehyde reversible transport, spontaneous (no gene).
- 2-Oxoglutarate [extracellular space] + H+ [extracellular space] <=> 2-Oxoglutarate [cytosol] + H+ [cytosol]. 2 oxoglutarate reversible transport via symport, encoded by WP_044823587.1.
- L-Alanine [extracellular space] + H+ [extracellular space] <=> L-Alanine [cytosol] + H+ [cytosol]. L alanine reversible transport via proton symport, encoded by WP_044823854.1 or WP_044825328.1.
- L-Alanine [extracellular space] + Sodium [extracellular space] => L-Alanine [cytosol] + Sodium [cytosol]. Alanine-Sodium symporter, encoded by WP_044823854.1.
- Benzoate [extracellular space] <=> Benzoate [cytosol]. Benzoate transport (diffusion), spontaneous (no gene).
- 1,5-Diaminopentane [cytosol] + H+ [extracellular space] + L-Lysine [extracellular space] => H+ [cytosol] + L-Lysine [cytosol] + 1,5-Diaminopentane [extracellular space]. Lysine/Cadaverine antiporter, no gene assigned.
- Citrate [extracellular space] + Sodium [extracellular space] => Citrate [cytosol] + Sodium [cytosol]. Citrate transport via sodium symport, encoded by WP_044824796.1.
- CO2 [extracellular space] <=> CO2 [cytosol]. CO2 transporter via diffusion, spontaneous (no gene).
- Carbon monoxide [cytosol] <=> Carbon monoxide [extracellular space]. CO transporter via diffusion, no gene assigned.
- Glycine [extracellular space] + H+ [extracellular space] <=> Glycine [cytosol] + H+ [cytosol]. Glycine reversible transport via proton symport, encoded by WP_044823854.1.
- Guanine [extracellular space] + H+ [extracellular space] => Guanine [cytosol] + H+ [cytosol]. Guanine reversible transport via proton symport, encoded by WP_044823236.1.
- H2O [extracellular space] <=> H2O [cytosol]. H2O transport via diffusion, spontaneous (no gene).
- Hydrogen sulfide [extracellular space] <=> Hydrogen sulfide [cytosol]. H2St, spontaneous (no gene).
- H+ [extracellular space] + Hypoxanthine [extracellular space] => H+ [cytosol] + Hypoxanthine [cytosol]. Hypoxanthine reversible transport via proton symport, encoded by WP_044823236.1.
- H+ [extracellular space] + L-Idonate [extracellular space] <=> H+ [cytosol] + L-Idonate [cytosol]. L-idonate transport via proton symport, reversible (EC 3.6.3), encoded by WP_044823463.1.
- H+ [extracellular space] + Potassium [extracellular space] => H+ [cytosol] + Potassium [cytosol]. Potassium reversible transport  via proton symport, encoded by WP_044823361.1 or (WP_044823361.1 and WP_044823503.1).
- Sodium [cytosol] + H+ [extracellular space] => H+ [cytosol] + Sodium [extracellular space]. Sodium proton antiporter  HNA is 11, encoded by WP_044824200.1 or WP_044824202.1 or WP_044824203.1 or WP_044824207.1 or WP_044824208.1 or WP_044825698.1 or WP_052661356.1.
- 2 Sodium [cytosol] + 3 H+ [extracellular space] => 3 H+ [cytosol] + 2 Sodium [extracellular space]. Sodium proton antiporter (H:NA is 1.5), encoded by WP_044825280.1.
- Ammonium [extracellular space] <=> Ammonium [cytosol]. Ammonia reversible transport, encoded by WP_044823016.1 (can also be spontaneous).
- H+ [extracellular space] + NMN [extracellular space] => H+ [cytosol] + NMN [cytosol]. Nmntp, no gene assigned.
- O2 [extracellular space] <=> O2 [cytosol]. O2 transport  diffusion, spontaneous (no gene).
- H+ [extracellular space] + Phosphate [extracellular space] <=> H+ [cytosol] + Phosphate [cytosol]. Phosphate reversible transport via symport, encoded by WP_044824774.1.
- H+ [extracellular space] + (R)-Pantothenate [extracellular space] <=> H+ [cytosol] + (R)-Pantothenate [cytosol]. Pantothenate reversible transport via proton symport, no gene assigned.
- Sodium [extracellular space] + (R)-Pantothenate [extracellular space] <=> Sodium [cytosol] + (R)-Pantothenate [cytosol]. Pantothenate sodium symporter, encoded by WP_044823037.1.
- H+ [extracellular space] + L-Proline [extracellular space] <=> H+ [cytosol] + L-Proline [cytosol]. L proline reversible transport via proton symport, encoded by WP_044823037.1.
- Sodium [extracellular space] + L-Proline [extracellular space] => Sodium [cytosol] + L-Proline [cytosol]. Na+/Proline-L symporter, encoded by WP_044823037.1 or WP_044825353.1.
- Spermidine [cytosol] + H+ [extracellular space] => H+ [cytosol] + Spermidine [extracellular space]. Spermidine transport out via proton antiport, encoded by WP_044825745.1.
- H+ [extracellular space] + Succinate [extracellular space] <=> H+ [cytosol] + Succinate [cytosol]. Succinate transport via proton symport, encoded by WP_044823587.1.
- Uracil [extracellular space] <=> Uracil [cytosol]. Uracil transport via facilated diffusion, encoded by WP_044823353.1.

Subsystem: Transport, extracellular